Pathway: Carbon fixation pathways in prokaryotes - Haemophilus influenzae R2846 (nontypeable)
KEGG pathway hie00720
Organism: Haemophilus influenzae R2846 (nontypeable) (Prokaryotes > Bacteria > other Gammaproteobacteria > Haemophilus)
Projected from a reference pathway through KEGG orthologs, so not all of it need apply to this organism.
Class: Metabolism > Energy metabolism

Carbon fixation is an important pathway for autotrophs living in various environments. Plants and cyanobacteria fix CO2 as organic compounds using solar energy mainly by the reductive pentose phosphate cycle (also called Calvin cycle, Calvin-Benson cycle, or Calvin-Benson-Bassham cycle). There are, at least, five additional carbon fixation pathways known to exist in autotrophic bacteria and archaea, which differ in reducing compounds, energy source, and oxygen sensitivity of enzymes. (i) The reductive citric acid cycle (Arnon-Buchanan cycle) is found in microaerophiles and anaerobes, such as green sulfur bacteria. In one complete turn of this cycle, four molecules of CO2 are fixed by the enzymes that are sensitive to oxygen, resulting in the production of one molecule of oxaloacetate, which is itself an intermediate of the cycle. (ii) The reductive acetyl-CoA pathway (Wood-Ljungdahl pathway) is found in strictly anaerobic bacteria and archaea (Proteobacteria, Planctomycetes, Spirochaetes, and Euryarchaeota), some of which are methane-forming. A bifunctional enzyme, carbon monoxide dehydrogenase/acetyl-CoA synthase, catalyzes the reactions from CO2 to CO and from CO2 to a methyl group, and then to generate acetyl-CoA. (iii) The 3-hydroxypropionate bicycle is found in some green non-sulphur bacteria of the family Chloroflexaceae. In one complete turn of this bicycle, three molecules of bicarbonate are converted into one molecule of pyruvate. In addition, this bicycle provides the secondary benefit of useful intermediates for biosynthesis: acetyl-CoA, glyoxylate, and succinyl-CoA. (iv) The hydroxypropionate-hydroxybutyrate cycle is found in aerobic Crenarchaeota, Acidianus, Metallosphaera, and Sulfolobales. Some of the intermediates and the carboxylation reactions are the same as in the 3-hydroxypropionate bicycle. One complete turn of this cycle generates two molecules of acetyl-CoA, one of which is reutilized in the the cycle and the other is removed for cell material biosynthesis. (v) The dicarboxylate-hydroxybutyrate cycle was named after its intermediates: succinate (a kind of dicarboxylate) and hydroxybutyrate. This cycle has been found only in Ignicoccus hospitals, a strictly anaerobic hyperthermophilic archaea. Recent genome study suggests that this cycle may exist in Desulfurococcales (to which Ignicoccus belongs) and Thermoproteales (a taxon close to the origin of archaea). The first half of the cycle, from acetyl-CoA to succinate-CoA, corresponds to the reductive citric acid cycle and the latter half of the cycle, from succinate-CoA to two molecules of acetyl-CoA, corresponds to the hydroxypropionate-hydroxybutyrate cycle.

## Phosphate acetyltransferase-acetate kinase pathway, acetyl-CoA => acetate (module M00579, complete in this genome)
Step 1: Acetyl-CoA <=> Acetyl phosphate. Acetyl-CoA + Orthophosphate <=> CoA + Acetyl phosphate (R00230, EC 2.3.1.8). Catalysed by phosphate acetyltransferase: pta (R2846_1141).
Step 2: Acetyl phosphate <=> Acetate. ATP + Acetate <=> ADP + Acetyl phosphate (R00315, EC 2.7.2.1). Catalysed by acetate kinase: ackA (R2846_1140).

## Further reactions
* Acetyl-CoA => Malonyl-CoA. ATP + Acetyl-CoA + HCO3- <=> ADP + Orthophosphate + Malonyl-CoA (R00742, EC 6.4.1.2). Catalysed by acetyl-CoA carboxylase, biotin carboxylase subunit: accC (R2846_1338); acetyl-CoA carboxylase carboxyl transferase subunit alpha: accA (R2846_0172); acetyl-CoA carboxylase carboxyl transferase subunit beta: accD (R2846_0785); acetyl-CoA carboxylase biotin carboxyl carrier protein: accB (R2846_1339).
* Succinate <=> Fumarate. Quinone + Succinate <=> Hydroquinone + Fumarate (R02164, EC 1.3.5.1). Catalysed by succinate dehydrogenase flavoprotein subunit: frdA (R2846_1492); succinate dehydrogenase iron-sulfur subunit: frdB (R2846_1493); succinate dehydrogenase subunit C: frdC (R2846_1494); succinate dehydrogenase subunit D: frdD (R2846_1495).
* Fumarate <=> (S)-Malate. (S)-Malate <=> Fumarate + H2O (R01082, EC 4.2.1.2). Catalysed by fumarate hydratase, class II: fumC (R2846_0881).
* Phosphoenolpyruvate => Oxaloacetate. Orthophosphate + Oxaloacetate <=> H2O + Phosphoenolpyruvate + CO2 (R00345, EC 4.1.1.31). Catalysed by phosphoenolpyruvate carboxylase: ppc (R2846_1114).
* Oxaloacetate => (S)-Malate. (S)-Malate + NAD+ <=> Oxaloacetate + NADH + H+ (R00342, EC 1.1.1.37). Catalysed by malate dehydrogenase: mdh (R2846_1134).
* Succinate => Succinyl-CoA. ATP + Succinate + CoA <=> ADP + Orthophosphate + Succinyl-CoA (R00405, EC 6.2.1.5). Catalysed by succinyl-CoA synthetase beta subunit: sucC (R2846_1148).
* 10-Formyltetrahydrofolate => 5,10-Methenyltetrahydrofolate. 5,10-Methenyltetrahydrofolate + H2O <=> 10-Formyltetrahydrofolate + H+ (R01655, EC 3.5.4.9). Catalysed by methylenetetrahydrofolate dehydrogenase (NADP+) / methenyltetrahydrofolate cyclohydrolase: folD (R2846_0395).
* 5,10-Methenyltetrahydrofolate => 5,10-Methylenetetrahydrofolate. 5,10-Methylenetetrahydrofolate + NADP+ <=> 5,10-Methenyltetrahydrofolate + NADPH (R01220, EC 1.5.1.5). Catalysed by methylenetetrahydrofolate dehydrogenase (NADP+) / methenyltetrahydrofolate cyclohydrolase: folD.
* 5,10-Methylenetetrahydrofolate => 5-Methyltetrahydrofolate. 5-Methyltetrahydrofolate + NAD+ <=> 5,10-Methylenetetrahydrofolate + NADH + H+ (R07168, EC 1.5.1.54). Catalysed by methylenetetrahydrofolate reductase (NADH): metF (R2846_0924).

## Modules complete in this genome
* Phosphate acetyltransferase-acetate kinase pathway, acetyl-CoA => acetate (M00579)
